Cardiolipin Biosynthesis CL(i-14:0/a-15:0/i-18:0/i-13:0) (SMP0061378, PW062329)

Organism: Homo sapiens
Category: Disease

Reactions and transport:
1. NADH + Dihydroxyacetone phosphate + Hydrogen Ion => NAD + Glycerol 3-phosphate; catalysed by Glycerol-3-phosphate dehydrogenase [NAD(+)], cytoplasmic (GPD1)
2. Isotetradecanoyl-CoA + Glycerol 3-phosphate => Coenzyme A + LPA(i-14:0/0:0); catalysed by Glycerol-3-phosphate acyltransferase 1, mitochondrial (GPAM)
3. LPA(i-14:0/0:0) + Anteisopentadecanoyl-CoA => Coenzyme A + PA(i-14:0/a-15:0); catalysed by 1-acyl-sn-glycerol-3-phosphate acyltransferase epsilon (AGPAT5)
4. Cytidine triphosphate + PA(i-14:0/a-15:0) => CDP-DG(i-14:0/a-15:0) + Pyrophosphate; catalysed by Phosphatidate cytidylyltransferase 2 (CDS2); EC 2.7.7.41
5. CDP-DG(i-14:0/a-15:0) + Glycerol 3-phosphate => Cytidine monophosphate + PGP(i-14:0/a-15:0); catalysed by CDP-diacylglycerol--glycerol-3-phosphate 3-phosphatidyltransferase, mitochondrial (PGS1); EC 2.7.8.5
6. Water + PGP(i-14:0/a-15:0) => PG(i-14:0/a-15:0) + Phosphate; catalysed by Phosphatidylglycerophosphatase and protein-tyrosine phosphatase 1 (PTPMT1)
7. CDP-DG(i-18:0/i-13:0) + PG(i-14:0/a-15:0) => Cytidine monophosphate + CL(i-14:0/a-15:0/i-18:0/i-13:0); catalysed by Cardiolipin synthase (CRLS1)

Linked pathways:
Glycolysis via Dihydroxyacetone phosphate

Proteins:
Phosphatidate cytidylyltransferase 2 (CDS2, O95674); Cardiolipin synthase (CRLS1, Q9UJA2); CDP-diacylglycerol--glycerol-3-phosphate 3-phosphatidyltransferase, mitochondrial (PGS1, Q32NB8); Glycerol-3-phosphate acyltransferase 1, mitochondrial (GPAM, Q9HCL2); Glycerol-3-phosphate dehydrogenase [NAD(+)], cytoplasmic (GPD1, P21695); Phosphatidylglycerophosphatase and protein-tyrosine phosphatase 1 (PTPMT1, Q8WUK0); 1-acyl-sn-glycerol-3-phosphate acyltransferase epsilon (AGPAT5, Q9NUQ2)

Metabolites:
Anteisopentadecanoyl-CoA; CDP-DG(i-14:0/a-15:0); CDP-DG(i-18:0/i-13:0); CL(i-14:0/a-15:0/i-18:0/i-13:0); Coenzyme A; Cytidine monophosphate; Cytidine triphosphate; Dihydroxyacetone phosphate; Glycerol 3-phosphate; Hydrogen Ion; Isotetradecanoyl-CoA; LPA(i-14:0/0:0); NAD; NADH; PA(i-14:0/a-15:0); PG(i-14:0/a-15:0); PGP(i-14:0/a-15:0); Phosphate; Pyrophosphate; Water

Description:
Cardiolipin (CL) is an important component of the inner mitochondrial membrane where it constitutes about 20% of the total lipid composition. It is essential for the optimal function of numerous enzymes that are involved in mitochondrial energy metabolism. (Wikipedia) Cardiolipin biosynthesis occurs mainly in the mitochondria, but there also exists an alternative synthesis route for CDP-diacylglycerol that takes place in the endoplasmic reticulum. This second route may supplement this pathway. All membrane-localized enzymes are coloured dark green in the image. First, dihydroxyacetone phosphate (or glycerone phosphate) from glycolysis is used by the cytosolic enzyme glycerol-3-phosphate dehydrogenase [NAD(+)] to synthesize sn-glycerol 3-phosphate. Second, the mitochondrial outer membrane enzyme glycerol-3-phosphate acyltransferase esterifies an acyl-group to the sn-1 position of sn-glycerol 3-phosphate to form 1-acyl-sn-glycerol 3-phosphate (lysophosphatidic acid or LPA). Third, the enzyme 1-acyl-sn-glycerol-3-phosphate acyltransferase converts LPA into phosphatidic acid (PA or 1,2-diacyl-sn-glycerol 3-phosphate) by esterifying an acyl-group to the sn-2 position of the glycerol backbone. PA is then transferred to the inner mitochondrial membrane to continue cardiolipin synthesis. Fourth, magnesium-dependent phosphatidate cytidylyltransferase catalyzes the conversion of PA into CDP-diacylglycerol. Fifth, CDP-diacylglycerol--glycerol-3-phosphate 3-phosphatidyltransferase synthesizes phosphatidylglycerophosphate (PGP). Sixth, phosphatidylglycerophosphatase and protein-tyrosine phosphatase dephosphorylates PGP to form phosphatidylglycerol (PG). Last, cardiolipin synthase catalyzes the synthesis of cardiolipin by transferring a phosphatidyl group from a second CDP-diacylglycerol to PG. It requires a divalent metal cation cofactor. Newly synthesized cardiolipins undergo remodeling, a process carried out by the enzyme tafazzin. A mutated tafazzin gene disrupts this post-synthetic remodeling and causes Barth syndrome (BTHS), an X-linked human disease (PMID: 16973164). BTHS patients seem to lack acyl specificity and consequently, many potential cardiolipin species can exist (PMID: 16226238).

References:
PMID 16678169, PMID 21173190, PMID 22409430, PMID 18238778, PMID 16460752, PMID 24549054, PMID 7772607, PMID 14702039, PMID 17974005